One subsystem of AGORA2 Clostridioides difficile 6503, a genome-scale metabolic model of Clostridioides difficile 6503, version 2.01: 13 reactions and 11 genes.

- Deoxylimonate + Water <-> Deoxylimononic acid D-ring-lactone + proton in the cytosol. Deoxylimonate A-ring-lactonohydrolase, encoded by CDF6503_RS0117395 or WP_077716994.1 or CDF6503_RS0109045.
- Caffeoyl-CoA + Pelargonidin 3,5-di-beta-D-glucoside <-> Coenzyme A + proton + Pelargonidin 3-glucoside 5-caffeoylglucoside in the cytosol. hydroxycinnamoyl-CoA:anthocyanidin 3,5-diglucoside 5-O-glucoside-6-O-hydroxycinnamoyltransferase, encoded by CDF6503_RS0101625.
- Caffeoyl-CoA + Delphinidin 3,5-diglucoside <-> Coenzyme A + Delphinidin 3-glucoside 5-caffoyl-glucoside + proton in the cytosol. hydroxycinnamoyl-CoA:anthocyanidin 3,5-diglucoside 5-O-glucoside-6-O-hydroxycinnamoyltransferase, encoded by CDF6503_RS0101625.
- 4-coumaroyl-CoA(4-) + Pelargonidin 3,5-di-beta-D-glucoside <-> Pelargonidin 3-O-beta-D-glucoside 5-O-(6-coumaroyl-beta-D-glucoside) + Coenzyme A in the cytosol. hydroxycinnamoyl-CoA:anthocyanidin 3,5-diglucoside 5-O-glucoside-6-O-hydroxycinnamoyltransferase, encoded by CDF6503_RS0101625.
- 4-coumaroyl-CoA(4-) + Delphinidin 3,5-diglucoside <-> Delphinidin 3-O-beta-D-glucoside 5-O-(6-coumaroyl-beta-D-glucoside) + Coenzyme A in the cytosol. hydroxycinnamoyl-CoA:anthocyanidin 3,5-diglucoside 5-O-glucoside-6-O-hydroxycinnamoyltransferase, encoded by CDF6503_RS0101625.
- Caffeoyl-CoA + Cyanin <-> Cyanidin 3-glucoside 5-caffeoylglucoside + Coenzyme A + proton in the cytosol. hydroxycinnamoyl-CoA:anthocyanidin 3,5-diglucoside 5-O-glucoside-6-O-hydroxycinnamoyltransferase, encoded by CDF6503_RS0101625.
- 4-coumaroyl-CoA(4-) + Cyanin <-> Cyanidin 3-O-beta-D-glucoside 5-O-(6-coumaroyl-beta-D-glucoside) + Coenzyme A in the cytosol. hydroxycinnamoyl-CoA:anthocyanidin 3,5-diglucoside 5-O-glucoside-6-O-hydroxycinnamoyltransferase, encoded by CDF6503_RS0101625.
- 2-Hydroxydihydrodaidzein + Nicotinamide adenine dinucleotide phosphate <-> 2-Hydroxydaidzein + proton + Nicotinamide adenine dinucleotide phosphate - reduced in the cytosol. 2-hydroxy-2,3-dihydrodaidzein:NADP+ 2-oxidoreductase, encoded by WP_038810287.1.
- Nicotinamide adenine dinucleotide + (R)-Mandelate <-> Benzoylformate + proton + Nicotinamide adenine dinucleotide - reduced in the cytosol. (R)-mandelate:NAD+ 2-oxidoreductase, encoded by CDF6503_RS0104270 or KNZ77_RS16025 [WP_003422061.1].
- Water + Nicotinamide adenine dinucleotide + (R)-(+)-Citronellal <-> Citronellate + 2 proton + Nicotinamide adenine dinucleotide - reduced in the cytosol. (R)-(+)-Citronellal:NAD+ Oxidoreductase, encoded by CDF6503_RS0104270 or KNZ77_RS16025 [WP_003422061.1].
- Water + Nicotinamide adenine dinucleotide + (S)-3,7-Dimethyloct-6-enal <-> Citronellate + 2 proton + Nicotinamide adenine dinucleotide - reduced in the cytosol. (S)-(-)-Citronellal:NAD+ Oxidoreductase, encoded by CDF6503_RS0104270 or KNZ77_RS16025 [WP_003422061.1].
- Nicotinamide adenine dinucleotide phosphate + Thiomorpholine 3-carboxylate <-> 3,4-Dehydrothiomorpholine-3-carboxylate + proton + Nicotinamide adenine dinucleotide phosphate - reduced in the cytosol. thiomorpholine-3-carboxylate:NADP+ 5,6-oxidoreductase, encoded by WP_003430136.1 or WP_038811580.1 or WP_038809962.1 or WP_038811823.1.
- Nicotinamide adenine dinucleotide + Thiomorpholine 3-carboxylate <-> 3,4-Dehydrothiomorpholine-3-carboxylate + proton + Nicotinamide adenine dinucleotide - reduced in the cytosol. thiomorpholine-3-carboxylate:NAD+ 5,6-oxidoreductase, encoded by WP_038811823.1 or WP_003430136.1 or WP_038809962.1 or WP_038811580.1.

Genes: CDF6503_RS0117395, WP_077716994.1, CDF6503_RS0109045, CDF6503_RS0101625, WP_038810287.1, CDF6503_RS0104270, KNZ77_RS16025, WP_003430136.1, WP_038811580.1, WP_038809962.1, WP_038811823.1

Subsystem: Flavonoid, isoflavonoid, and polyphenol metabolism